One subsystem of AGORA2 Salmonella enterica subsp enterica serovar Typhimurium str STm1, a genome-scale metabolic model of Salmonella enterica subsp enterica serovar Typhimurium str STm1, version 2.01: 3 reactions and 4 genes.

- p-Hydroxyphenylethanolamine <-> (4-hydroxyphenyl)acetaldehyde + Ammonium in the cytosol. Octopamine hydro-lyase (deaminating), encoded by B571_RS30430 or WP_001521492.1.
- FAD + H2O + trimethylamine -> FADH2 + H+ + Trimethylamine N-oxide in the cytosol. NADH:trimethylamine-N-oxide oxidoreductase, irreversible, encoded by B571_RS31770 or WP_000790665.1.
- 2 H+ + NADH + Trimethylamine N-oxide -> H2O + NAD+ + trimethylamine in the cytosol. NADH:trimethylamine-N-oxide oxidorductase, irreversible, encoded by B571_RS31770 or WP_000790665.1.

Subsystem: Primary amine metabolism